Organism: Pseudomonas stutzeri DSM 4166
Category: Metabolite Pathway / Metabolic
Propagated by homology from SMP0000840

## Description
Escherichia coli can solely use D-galactonate as a carbon and energy source. The initial step, after the transport of galactonic acid into the cell is the dehydration of D-galactonate to 2-dehydro-3-deoxy-D-galactonate by D-galactonate dehydratase. Subsequent phosphorylation by 2-dehydro-3-deoxygalactonate kinase and aldol cleavage by 2-oxo-3-deoxygalactonate 6-phosphate aldolase produces pyruvate and D-glyceraldehyde-3-phosphate, which enter central metabolism. Galactitol can also be utilized by E. coli K-12 as the sole source of carbon and energy. Each enters the cell via a specific phosphotransferase system, so the first intracellular species is D-galactitol-1-phosphate or D-galactitol-6-phosphate, which are identical. This sugar alcohol phosphate becomes the substrate for a dehydrogenase that oxidizes its 2-alcohol group to a keto group. Galactitol-1-phosphate is dehydrogenated to tagatose-6-phosphate which is then acted on by a kinase and an aldose and eventually is converted to glycolysis intermediates.

Pathway: Galactitol and Galactonate Degradation (SMP0403627)